Pathway: Histidine metabolism - Pseudomonas sp. RU47
KEGG pathway psru00340
Organism: Pseudomonas sp. RU47 (Prokaryotes > Bacteria > other Gammaproteobacteria > Pseudomonas)
Genes are placed on KEGG's reference pathway by orthology. The organism may not use every step.
Only part of this genome's gene assignments is listed here.
Class: Metabolism > Amino acid metabolism

Reactions:
- 1-(5-Phospho-D-ribosyl)-ATP => Phosphoribosyl-AMP. 1-(5-Phospho-D-ribosyl)-ATP + H2O <=> Phosphoribosyl-AMP + Diphosphate (R04035, EC 3.6.1.31). Catalysed by phosphoribosyl-ATP pyrophosphohydrolase: CCX46_01925.
- N-(5'-Phospho-D-1'-ribulosylformimino)-5-amino-1-(5''-phospho-D-ribosyl)-4-imidazolecarboxamide => D-erythro-1-(Imidazol-4-yl)glycerol 3-phosphate. N-(5'-Phospho-D-1'-ribulosylformimino)-5-amino-1-(5''-phospho-D-ribosyl)-4-imidazolecarboxamide + L-Glutamine <=> D-erythro-1-(Imidazol-4-yl)glycerol 3-phosphate + 1-(5'-Phosphoribosyl)-5-amino-4-imidazolecarboxamide + L-Glutamate (R04558, EC 4.3.2.10). Catalysed by imidazole glycerol-phosphate synthase subunit HisH: hisH (CCX46_01620).
- L-Histidinol => L-Histidinal. L-Histidinol + NAD+ <=> L-Histidinal + NADH + H+ (R03012, EC 1.1.1.23). Catalysed by histidinol dehydrogenase: hisD (CCX46_04405).
- L-Histidinal => L-Histidine. L-Histidinal + H2O + NAD+ <=> L-Histidine + NADH + H+ (R01163, EC 1.1.1.23). Catalysed by histidinol dehydrogenase: hisD.
- Urocanate => 4-Imidazolone-5-propanoate. 4-Imidazolone-5-propanoate <=> Urocanate + H2O (R02914, EC 4.2.1.49). Catalysed by urocanate hydratase: hutU (CCX46_01820).
- N-Formyl-L-glutamate => L-Glutamate. N-Formyl-L-glutamate + H2O <=> Formate + L-Glutamate (R00525, EC 3.5.1.68). Catalysed by N-formylglutamate deformylase: hutG (CCX46_01860).
- L-Glutamate + L-Cysteine => gamma-L-Glutamyl-L-cysteine. ATP + L-Glutamate + L-Cysteine <=> ADP + Orthophosphate + gamma-L-Glutamyl-L-cysteine (R00894, EC 6.3.2.2). Catalysed by glutamate---cysteine ligase: CCX46_01235.

Modules complete in this genome:
- Histidine biosynthesis, PRPP => histidine (M00026)
- Histidine degradation, histidine => N-formiminoglutamate => glutamate (M00045)
